Pathway: Biosynthesis of cofactors - Burkholderia anthina
KEGG pathway bann01240
Organism: Burkholderia anthina (Prokaryotes > Bacteria > Betaproteobacteria > Burkholderia)
Projected from a reference pathway through KEGG orthologs, so not all of it need apply to this organism.
Only part of this genome's gene assignments is listed here.
Class: Pathway map

NAD biosynthesis, aspartate => quinolinate => NAD (module M00115, complete in this genome)
1. L-Aspartate => Iminoaspartate. L-Aspartate + Oxygen <=> Iminoaspartate + Hydrogen peroxide (R00481, EC 1.4.3.16). Catalysed by L-aspartate oxidase: nadB (JFN94_12880). Alternatively: L-Aspartate + NAD+ <=> Iminoaspartate + NADH + H+ (R07410, EC 1.4.1.21). Catalysed by aspartate dehydrogenase: JFN94_27405. Alternatively: L-Aspartate + NADP+ <=> Iminoaspartate + NADPH + H+ (R07407, EC 1.4.1.21). Catalysed by aspartate dehydrogenase: JFN94_27405.
2. Iminoaspartate => Quinolinate. Quinolinate + 2 H2O + Orthophosphate <=> Iminoaspartate + Glycerone phosphate (R04292, EC 2.5.1.72). Catalysed by quinolinate synthase: nadA (JFN94_12890).
3. Quinolinate => Nicotinate D-ribonucleotide. Nicotinate D-ribonucleotide + Diphosphate + CO2 <=> Quinolinate + 5-Phospho-alpha-D-ribose 1-diphosphate (R03348, EC 2.4.2.19). Catalysed by nicotinate-nucleotide pyrophosphorylase (carboxylating): JFN94_12885.
4. Nicotinate D-ribonucleotide => Deamino-NAD+. ATP + Nicotinate D-ribonucleotide <=> Diphosphate + Deamino-NAD+ (R03005, EC 2.7.7.18). Catalysed by nicotinate-nucleotide adenylyltransferase: JFN94_11800.
5. Deamino-NAD+ => NAD+. ATP + Deamino-NAD+ + Ammonia <=> AMP + Diphosphate + NAD+ (R00189, EC 6.3.1.5). Catalysed by NAD+ synthase: nadE (JFN94_16700). Alternatively: ATP + Deamino-NAD+ + L-Glutamine + H2O <=> AMP + Diphosphate + NAD+ + L-Glutamate (R00257, EC 6.3.5.1). Catalysed by NAD+ synthase (glutamine-hydrolysing): JFN94_12425.

Ubiquinone biosynthesis, prokaryotes, chorismate (+ polyprenyl-PP) => ubiquinol (module M00117, complete in this genome)
1. Chorismate <=> 4-Hydroxybenzoate. 4-Hydroxybenzoate + Pyruvate <=> Chorismate (R01302, EC 4.1.3.40). Catalysed by chorismate lyase: JFN94_12040.
2. 4-Hydroxybenzoate + all-trans-Polyprenyl diphosphate => 4-Hydroxy-3-polyprenylbenzoate. all-trans-Polyprenyl diphosphate + 4-Hydroxybenzoate <=> 4-Hydroxy-3-polyprenylbenzoate + Diphosphate (R05000, EC 2.5.1.39). Catalysed by 4-hydroxybenzoate polyprenyltransferase: ubiA (JFN94_03355).
3. 4-Hydroxy-3-polyprenylbenzoate => 2-Polyprenylphenol. 2-Polyprenylphenol + CO2 <=> 4-Hydroxy-3-polyprenylbenzoate (R04985, EC 4.1.1.98). Catalysed by 4-hydroxy-3-polyprenylbenzoate decarboxylase: JFN94_04535; flavin prenyltransferase: JFN94_02235, JFN94_29205.
4. 2-Polyprenylphenol => 2-Polyprenyl-6-hydroxyphenol. Reaction R08768.
5. 2-Polyprenyl-6-hydroxyphenol => 2-Polyprenyl-6-methoxyphenol. 2-Polyprenyl-6-hydroxyphenol + S-Adenosyl-L-methionine <=> 2-Polyprenyl-6-methoxyphenol + S-Adenosyl-L-homocysteine (R08769, EC 2.1.1.222). Catalysed by 2-polyprenyl-6-hydroxyphenyl methylase / 3-demethylubiquinone-9 3-methyltransferase: ubiG (JFN94_05010).
6. 2-Polyprenyl-6-methoxyphenol => 2-Methoxy-6-all-trans-polyprenyl-1,4-benzoquinol. 2-Polyprenyl-6-methoxyphenol + Oxygen <=> 2-Methoxy-6-all-trans-polyprenyl-1,4-benzoquinol + H2O (R12658, EC 1.14.13.-). Catalysed by 2-octaprenyl-6-methoxyphenol hydroxylase: JFN94_03200.
7. 2-Methoxy-6-all-trans-polyprenyl-1,4-benzoquinol => 5-Methoxy-2-methyl-3-(all-trans-polyprenyl)benzene-1,4-diol. S-Adenosyl-L-methionine + 2-Methoxy-6-all-trans-polyprenyl-1,4-benzoquinol <=> S-Adenosyl-L-homocysteine + 5-Methoxy-2-methyl-3-(all-trans-polyprenyl)benzene-1,4-diol (R09737, EC 2.1.1.201). Catalysed by demethylmenaquinone methyltransferase / 2-methoxy-6-polyprenyl-1,4-benzoquinol methylase: ubiE (JFN94_14010).
8. 5-Methoxy-2-methyl-3-(all-trans-polyprenyl)benzene-1,4-diol => 3-Demethylubiquinol. 5-Methoxy-2-methyl-3-(all-trans-polyprenyl)benzene-1,4-diol + Reduced acceptor + Oxygen <=> 3-Demethylubiquinol + Acceptor + H2O (R12067, EC 1.14.99.60). Catalysed by 3-demethoxyubiquinol 3-hydroxylase: coq7 (JFN94_02475).
9. 3-Demethylubiquinol => Ubiquinol. S-Adenosyl-L-methionine + 3-Demethylubiquinol <=> S-Adenosyl-L-homocysteine + Ubiquinol (R12657, EC 2.1.1.64). Catalysed by 2-polyprenyl-6-hydroxyphenyl methylase / 3-demethylubiquinone-9 3-methyltransferase: ubiG.

Cobalamin biosynthesis, cobyrinate a,c-diamide => cobalamin (module M00122, complete in this genome)
1. Cob(II)yrinate a,c diamide => Adenosyl cobyrinate a,c diamide. 2 ATP + 2 Cob(II)yrinate a,c diamide + [Reduced NADPH---hemoprotein reductase] <=> 2 Triphosphate + 2 Adenosyl cobyrinate a,c diamide + [Oxidized NADPH---hemoprotein reductase] (R12184, EC 2.5.1.17). Catalysed by cob(I)alamin adenosyltransferase: cobO (JFN94_08390).
2. Adenosyl cobyrinate a,c diamide => Adenosyl cobyrinate hexaamide. Adenosyl cobyrinate a,c diamide + 4 L-Glutamine + 4 ATP + 4 H2O <=> Adenosyl cobyrinate hexaamide + 4 L-Glutamate + 4 Orthophosphate + 4 ADP (R05225, EC 6.3.5.10). Catalysed by adenosylcobyric acid synthase: JFN94_12590.
3. Adenosyl cobyrinate hexaamide => Adenosyl cobinamide. Reaction R07302.
4. Adenosyl cobinamide => Adenosyl cobinamide phosphate. Adenosyl cobinamide + ATP <=> Adenosyl cobinamide phosphate + ADP (R05221, EC 2.7.1.156). Catalysed by adenosylcobinamide kinase / adenosylcobinamide-phosphate guanylyltransferase: cobU (JFN94_12595). Alternatively: Adenosyl cobinamide + GTP <=> Adenosyl cobinamide phosphate + GDP (R06558, EC 2.7.1.156). Catalysed by adenosylcobinamide kinase / adenosylcobinamide-phosphate guanylyltransferase: cobU.
5. Adenosyl cobinamide phosphate => Adenosine-GDP-cobinamide. Adenosyl cobinamide phosphate + GTP <=> Adenosine-GDP-cobinamide + Diphosphate (R05222, EC 2.7.7.62). Catalysed by adenosylcobinamide kinase / adenosylcobinamide-phosphate guanylyltransferase: cobU.
6. New starting compound: Dimethylbenzimidazole => N1-(5-Phospho-alpha-D-ribosyl)-5,6-dimethylbenzimidazole. Nicotinate D-ribonucleotide + Dimethylbenzimidazole <=> Nicotinate + N1-(5-Phospho-alpha-D-ribosyl)-5,6-dimethylbenzimidazole + H+ (R04148, EC 2.4.2.21). Catalysed by nicotinate-nucleotide--dimethylbenzimidazole phosphoribosyltransferase: cobT (JFN94_12625).
7. N1-(5-Phospho-alpha-D-ribosyl)-5,6-dimethylbenzimidazole => alpha-Ribazole. N1-(5-Phospho-alpha-D-ribosyl)-5,6-dimethylbenzimidazole + H2O <=> alpha-Ribazole + Orthophosphate (R04594, EC 3.1.3.73). Catalysed by alpha-ribazole phosphatase: cobC (JFN94_12615).
8. Adenosine-GDP-cobinamide + alpha-Ribazole => Cobamide coenzyme. Reaction R05223.

Riboflavin biosynthesis, plants and bacteria, GTP => riboflavin/FMN/FAD (module M00125, complete in this genome)
1. GTP => 2,5-Diamino-6-(5-phospho-D-ribosylamino)pyrimidin-4(3H)-one. GTP + 4 H2O <=> Formate + 2,5-Diamino-6-(5-phospho-D-ribosylamino)pyrimidin-4(3H)-one + 2 Orthophosphate (R00425, EC 3.5.4.25). Catalysed by GTP cyclohydrolase II: ribA (JFN94_27540); 3,4-dihydroxy 2-butanone 4-phosphate synthase / GTP cyclohydrolase II: ribB (JFN94_04560), ribB (JFN94_24645).
2. 2,5-Diamino-6-(5-phospho-D-ribosylamino)pyrimidin-4(3H)-one => 5-Amino-6-(5'-phosphoribosylamino)uracil. 2,5-Diamino-6-(5-phospho-D-ribosylamino)pyrimidin-4(3H)-one + H2O <=> 5-Amino-6-(5'-phosphoribosylamino)uracil + Ammonia (R03459, EC 3.5.4.26). Catalysed by diaminohydroxyphosphoribosylaminopyrimidine deaminase / 5-amino-6-(5-phosphoribosylamino)uracil reductase: ribD (JFN94_04575).
3. 5-Amino-6-(5'-phosphoribosylamino)uracil => 5-Amino-6-(5'-phospho-D-ribitylamino)uracil. 5-Amino-6-(5'-phospho-D-ribitylamino)uracil + NADP+ <=> 5-Amino-6-(5'-phosphoribosylamino)uracil + NADPH + H+ (R03458, EC 1.1.1.193). Catalysed by diaminohydroxyphosphoribosylaminopyrimidine deaminase / 5-amino-6-(5-phosphoribosylamino)uracil reductase: ribD.
4. 5-Amino-6-(5'-phospho-D-ribitylamino)uracil => 5-Amino-6-(1-D-ribitylamino)uracil. Reaction R07280.
5. New starting compound: D-Ribulose 5-phosphate => L-3,4-Dihydroxybutan-2-one 4-phosphate. D-Ribulose 5-phosphate <=> L-3,4-Dihydroxybutan-2-one 4-phosphate + Formate (R07281, EC 4.1.99.12). Catalysed by 3,4-dihydroxy 2-butanone 4-phosphate synthase: ribB (JFN94_13795); 3,4-dihydroxy 2-butanone 4-phosphate synthase / GTP cyclohydrolase II: ribB.
6. 5-Amino-6-(1-D-ribitylamino)uracil + L-3,4-Dihydroxybutan-2-one 4-phosphate => 6,7-Dimethyl-8-(D-ribityl)lumazine. Reaction R04457.
7. 6,7-Dimethyl-8-(D-ribityl)lumazine => Riboflavin. Reaction R00066.
8. Riboflavin => FMN. ATP + Riboflavin <=> ADP + FMN (R00549, EC 2.7.1.26). Catalysed by riboflavin kinase / FMN adenylyltransferase: JFN94_12915.
9. FMN => FAD. ATP + FMN <=> Diphosphate + FAD (R00161, EC 2.7.7.2). Catalysed by riboflavin kinase / FMN adenylyltransferase: JFN94_12915.

Heme biosynthesis, plants and bacteria, glutamate => heme (module M00121, complete in this genome)
1. L-Glutamate => L-Glutamyl-tRNA(Glu). Reaction R05578.
2. L-Glutamyl-tRNA(Glu) => (S)-4-Amino-5-oxopentanoate. Reaction R04109.
3. (S)-4-Amino-5-oxopentanoate => 5-Aminolevulinate. 5-Aminolevulinate <=> (S)-4-Amino-5-oxopentanoate (R02272, EC 5.4.3.8). Catalysed by glutamate-1-semialdehyde 2,1-aminomutase: hemL (JFN94_04580).
4. 5-Aminolevulinate => Porphobilinogen. 2 5-Aminolevulinate <=> Porphobilinogen + 2 H2O (R00036, EC 4.2.1.24). Catalysed by porphobilinogen synthase: hemB (JFN94_01520).
5. Porphobilinogen => Hydroxymethylbilane. 4 Porphobilinogen + H2O <=> Hydroxymethylbilane + 4 Ammonia (R00084, EC 2.5.1.61). Catalysed by hydroxymethylbilane synthase: hemC (JFN94_12470).
6. Hydroxymethylbilane => Uroporphyrinogen III. Hydroxymethylbilane <=> Uroporphyrinogen III + H2O (R03165, EC 4.2.1.75). Catalysed by uroporphyrinogen III methyltransferase / synthase: hemDX (JFN94_12465).
7. Uroporphyrinogen III => Coproporphyrinogen III. Reaction R03197.
8. Coproporphyrinogen III => Protoporphyrinogen IX. Coproporphyrinogen III + Oxygen <=> Protoporphyrinogen IX + 2 CO2 + 2 H2O (R03220, EC 1.3.3.3). Catalysed by coproporphyrinogen III oxidase: hemF (JFN94_11795). Alternatively: Coproporphyrinogen III + 2 S-Adenosyl-L-methionine <=> Protoporphyrinogen IX + 2 CO2 + 2 L-Methionine + 2 5'-Deoxyadenosine (R06895, EC 1.3.98.3). Catalysed by oxygen-independent coproporphyrinogen III oxidase: hemN (JFN94_04395).
9. Protoporphyrinogen IX => Protoporphyrin. Reaction R03222 or R09489 or R12605.
10. Protoporphyrin => Heme. Reaction R00310.

Biotin biosynthesis, pimeloyl-ACP/CoA => biotin (module M00123, complete in this genome)
1. Pimeloyl-[acyl-carrier protein] => 8-Amino-7-oxononanoate. Pimeloyl-[acyl-carrier protein] + L-Alanine <=> 8-Amino-7-oxononanoate + Acyl-carrier protein + CO2 (R10124, EC 2.3.1.47). Catalysed by 8-amino-7-oxononanoate synthase: bioF (JFN94_15035).
2. New starting compound: Pimeloyl-CoA => 8-Amino-7-oxononanoate. Pimeloyl-CoA + L-Alanine <=> 8-Amino-7-oxononanoate + CoA + CO2 (R03210, EC 2.3.1.47). Catalysed by 8-amino-7-oxononanoate synthase: bioF.
3. 8-Amino-7-oxononanoate => 7,8-Diaminononanoate. S-Adenosyl-L-methionine + 8-Amino-7-oxononanoate <=> S-Adenosyl-4-methylthio-2-oxobutanoate + 7,8-Diaminononanoate (R03231, EC 2.6.1.62). Catalysed by adenosylmethionine---8-amino-7-oxononanoate aminotransferase: JFN94_15030.
4. 7,8-Diaminononanoate => Dethiobiotin. ATP + 7,8-Diaminononanoate + CO2 <=> ADP + Orthophosphate + Dethiobiotin (R03182, EC 6.3.3.3). Catalysed by dethiobiotin synthetase: bioD (JFN94_15040).
5. Dethiobiotin => Biotin. Dethiobiotin + Sulfur donor + 2 S-Adenosyl-L-methionine + 2 e- + 2 H+ <=> Biotin + 2 L-Methionine + 2 5'-Deoxyadenosine (R01078, EC 2.8.1.6). Catalysed by biotin synthase: bioB (JFN94_15045).

Lipoic acid biosynthesis, plants and bacteria, octanoyl-ACP => dihydrolipoyl-E2/H (module M00881, complete in this genome)
1. Octanoyl-[acp] => [Lipoyl-carrier protein E2]-N6-octanoyl-L-lysine. Octanoyl-[acp] + Lipoyl-carrier protein E2 <=> [Lipoyl-carrier protein E2]-N6-octanoyl-L-lysine + Acyl-carrier protein (R12427, EC 2.3.1.181). Catalysed by lipoyl(octanoyl) transferase: lipB (JFN94_14805).
2. [Lipoyl-carrier protein E2]-N6-octanoyl-L-lysine => Enzyme N6-(dihydrolipoyl)lysine. [Lipoyl-carrier protein E2]-N6-octanoyl-L-lysine + [Fe-S] cluster scaffold protein carrying a [4Fe-4S]2+ cluster + 2 S-Adenosyl-L-methionine + 2 Reduced [2Fe-2S] ferredoxin + 8 H+ <=> Enzyme N6-(dihydrolipoyl)lysine + [Fe-S] cluster scaffold protein + 2 Hydrogen sulfide + 4 Fe2+ + 2 L-Methionine + 2 5'-Deoxyadenosine + 2 Oxidized [2Fe-2S] ferredoxin (R12423, EC 2.8.1.8). Catalysed by lipoyl synthase: lipA (JFN94_09240), lipA (JFN94_14800).
3. From the substrate of step 1: Octanoyl-[acp] => [Glycine cleavage system H]-N6-octanoyl-L-lysine. Octanoyl-[acp] + Glycine cleavage system H <=> [Glycine cleavage system H]-N6-octanoyl-L-lysine + Acyl-carrier protein (R12428, EC 2.3.1.181). Catalysed by lipoyl(octanoyl) transferase: lipB.
4. [Glycine cleavage system H]-N6-octanoyl-L-lysine => Dihydrolipoylprotein. [Glycine cleavage system H]-N6-octanoyl-L-lysine + [Fe-S] cluster scaffold protein carrying a [4Fe-4S]2+ cluster + 2 S-Adenosyl-L-methionine + 2 Reduced [2Fe-2S] ferredoxin + 8 H+ <=> Dihydrolipoylprotein + [Fe-S] cluster scaffold protein + 2 Hydrogen sulfide + 4 Fe2+ + 2 L-Methionine + 2 5'-Deoxyadenosine + 2 Oxidized [2Fe-2S] ferredoxin (R12424, EC 2.8.1.8). Catalysed by lipoyl synthase: lipA.

Adenine ribonucleotide biosynthesis, IMP => ADP,ATP (module M00049, complete in this genome)
1. IMP => N6-(1,2-Dicarboxyethyl)-AMP. Reaction R01135.
2. N6-(1,2-Dicarboxyethyl)-AMP => AMP. N6-(1,2-Dicarboxyethyl)-AMP <=> Fumarate + AMP (R01083, EC 4.3.2.2). Catalysed by adenylosuccinate lyase: purB (JFN94_03055).
3. AMP => ADP. ATP + AMP <=> 2 ADP (R00127, EC 2.7.4.3). Catalysed by adenylate kinase: adk (JFN94_13095).
4. ADP => ATP. ATP + NDP <=> ADP + Nucleoside triphosphate (R00331, EC 2.7.4.6). Catalysed by nucleoside-diphosphate kinase: ndk (JFN94_09130).

Coenzyme A biosynthesis, pantothenate => CoA (module M00120, complete in this genome)
1. Pantothenate => D-4'-Phosphopantothenate. Reaction R03018.
2. D-4'-Phosphopantothenate => (R)-4'-Phosphopantothenoyl-L-cysteine. CTP + D-4'-Phosphopantothenate + L-Cysteine <=> CMP + Diphosphate + (R)-4'-Phosphopantothenoyl-L-cysteine (R04231, EC 6.3.2.5). Catalysed by phosphopantothenoylcysteine decarboxylase / phosphopantothenate---cysteine ligase: coaBC (JFN94_12930).
3. (R)-4'-Phosphopantothenoyl-L-cysteine => Pantetheine 4'-phosphate. (R)-4'-Phosphopantothenoyl-L-cysteine <=> Pantetheine 4'-phosphate + CO2 (R03269, EC 4.1.1.36). Catalysed by phosphopantothenoylcysteine decarboxylase / phosphopantothenate---cysteine ligase: coaBC.
4. Pantetheine 4'-phosphate => Dephospho-CoA. ATP + Pantetheine 4'-phosphate <=> Diphosphate + Dephospho-CoA (R03035, EC 2.7.7.3). Catalysed by pantetheine-phosphate adenylyltransferase: coaD (JFN94_14410).
5. Dephospho-CoA => CoA. Reaction R00130.

Glutathione biosynthesis, glutamate => glutathione (module M00118, complete in this genome)
1. L-Glutamate => gamma-L-Glutamyl-L-cysteine. ATP + L-Glutamate + L-Cysteine <=> ADP + Orthophosphate + gamma-L-Glutamyl-L-cysteine (R00894, EC 6.3.2.2). Catalysed by glutamate---cysteine ligase: gshA (JFN94_14690), JFN94_16140.
2. gamma-L-Glutamyl-L-cysteine => Glutathione. ATP + gamma-L-Glutamyl-L-cysteine + Glycine <=> ADP + Orthophosphate + Glutathione (R00497, EC 6.3.2.3). Catalysed by glutathione synthase: gshB (JFN94_14685).

NAD biosynthesis, tryptophan => quinolinate => NAD (module M00912, partly present)
1. L-Tryptophan => L-Formylkynurenine. L-Tryptophan + Oxygen <=> L-Formylkynurenine (R00678, EC 1.13.11.11). Catalysed by tryptophan 2,3-dioxygenase: kynA (JFN94_13250).
2. L-Formylkynurenine => L-Kynurenine. L-Formylkynurenine + H2O <=> Formate + L-Kynurenine (R01959, EC 3.5.1.9). Catalysed by arylformamidase: JFN94_08615; arylformamidase: kynB (JFN94_13240).
3. L-Kynurenine => 3-Hydroxy-L-kynurenine. Reaction R01960.
4. 3-Hydroxy-L-kynurenine => 3-Hydroxyanthranilate. 3-Hydroxy-L-kynurenine + H2O <=> 3-Hydroxyanthranilate + L-Alanine (R02668, EC 3.7.1.3). Catalysed by kynureninase: kynU (JFN94_13245).
5. 3-Hydroxyanthranilate => 2-Amino-3-carboxymuconate semialdehyde. Reaction R02665.
6. 2-Amino-3-carboxymuconate semialdehyde => Quinolinate. Quinolinate + H2O <=> 2-Amino-3-carboxymuconate semialdehyde (R04293). Non-enzymatic.
7. Quinolinate => Nicotinate D-ribonucleotide. Reaction R03348 (JFN94_12885), as in step 3 of module M00115.
8. Nicotinate D-ribonucleotide => Deamino-NAD+. Reaction R03005 (JFN94_11800), as in step 4 of module M00115.
9. Deamino-NAD+ => NAD+. Reaction R00189 (nadE), as in step 5 of module M00115. Alternatively: Reaction R00257 (JFN94_12425), as in step 5 of module M00115.

Pimeloyl-ACP biosynthesis, BioC-BioH pathway, malonyl-ACP => pimeloyl-ACP (module M00572, partly present)
1. Malonyl-[acyl-carrier protein] => Malonyl-[acp] methyl ester. Reaction R09543.
2. Malonyl-[acp] methyl ester => 3-Ketoglutaryl-[acp] methyl ester. Malonyl-[acp] methyl ester + Malonyl-[acyl-carrier protein] <=> 3-Ketoglutaryl-[acp] methyl ester + CO2 + Acyl-carrier protein (R10115, EC 2.3.1.179). Catalysed by 3-oxoacyl-[acyl-carrier-protein] synthase II: fabF (JFN94_05450).
3. 3-Ketoglutaryl-[acp] methyl ester => 3-Hydroxyglutaryl-[acp] methyl ester. 3-Ketoglutaryl-[acp] methyl ester + NADPH + H+ <=> 3-Hydroxyglutaryl-[acp] methyl ester + NADP+ (R10116, EC 1.1.1.100). Catalysed by 3-oxoacyl-[acyl-carrier protein] reductase: JFN94_12450, JFN94_12760, JFN94_28130.
4. 3-Hydroxyglutaryl-[acp] methyl ester => Enoylglutaryl-[acp] methyl ester. 3-Hydroxyglutaryl-[acp] methyl ester <=> Enoylglutaryl-[acp] methyl ester + H2O (R10117, EC 4.2.1.59). Catalysed by 3-hydroxyacyl-[acyl-carrier-protein] dehydratase: fabZ (JFN94_10120).
5. Enoylglutaryl-[acp] methyl ester => Glutaryl-[acp] methyl ester. Reaction R10118.
6. Glutaryl-[acp] methyl ester => 3-Ketopimeloyl-[acp] methyl ester. Glutaryl-[acp] methyl ester + Malonyl-[acyl-carrier protein] <=> 3-Ketopimeloyl-[acp] methyl ester + CO2 + Acyl-carrier protein (R10119, EC 2.3.1.179). Catalysed by 3-oxoacyl-[acyl-carrier-protein] synthase II: fabF.
7. 3-Ketopimeloyl-[acp] methyl ester => 3-Hydroxypimeloyl-[acp] methyl ester. 3-Ketopimeloyl-[acp] methyl ester + NADPH + H+ <=> 3-Hydroxypimeloyl-[acp] methyl ester + NADP+ (R10120, EC 1.1.1.100). Catalysed by 3-oxoacyl-[acyl-carrier protein] reductase: JFN94_12450, JFN94_12760, JFN94_28130.
8. 3-Hydroxypimeloyl-[acp] methyl ester => Enoylpimeloyl-[acp] methyl ester. 3-Hydroxypimeloyl-[acp] methyl ester <=> Enoylpimeloyl-[acp] methyl ester + H2O (R10121, EC 4.2.1.59). Catalysed by 3-hydroxyacyl-[acyl-carrier-protein] dehydratase: fabZ.
9. Enoylpimeloyl-[acp] methyl ester => Pimeloyl-[acyl-carrier protein] methyl ester. Reaction R10122.
10. Pimeloyl-[acyl-carrier protein] methyl ester => Pimeloyl-[acyl-carrier protein]. Reaction R09725.

Molybdenum cofactor biosynthesis, GTP => molybdenum cofactor (module M00880, partly present)
1. GTP => (8S)-3',8-Cyclo-7,8-dihydroguanosine 5'-triphosphate. GTP + S-Adenosyl-L-methionine + Reduced acceptor <=> (8S)-3',8-Cyclo-7,8-dihydroguanosine 5'-triphosphate + 5'-Deoxyadenosine + L-Methionine + Acceptor (R09394, EC 4.1.99.22). Catalysed by GTP 3',8-cyclase: moaA (JFN94_05375).
2. (8S)-3',8-Cyclo-7,8-dihydroguanosine 5'-triphosphate => Precursor Z. (8S)-3',8-Cyclo-7,8-dihydroguanosine 5'-triphosphate + H2O <=> Precursor Z + Diphosphate (R11372, EC 4.6.1.17). Catalysed by cyclic pyranopterin monophosphate synthase: moaC (JFN94_13530).
3. Precursor Z => Molybdopterin. Precursor Z + 2 Thiocarboxy-[sulfur-carrier protein] <=> Molybdopterin + 2 Sulfur-carrier protein (R09395, EC 2.8.1.12). Catalysed by molybdopterin synthase catalytic subunit: JFN94_09310.
4. Molybdopterin => Adenylated molybdopterin. ATP + Molybdopterin <=> Diphosphate + Adenylated molybdopterin (R09726, EC 2.7.7.75). Catalysed by molybdopterin adenylyltransferase: mog (JFN94_05215).
5. Adenylated molybdopterin => Molybdoenzyme molybdenum cofactor. Reaction R09735.

Thiamine biosynthesis, archaea, AIR (+ NAD+) => TMP/TPP (module M00896, partly present)
1. Glycine + NAD+ => ADP-5-ethyl-4-methylthiazole-2-carboxylate. Reaction R12026.
2. ADP-5-ethyl-4-methylthiazole-2-carboxylate => 2-(2-Carboxy-4-methylthiazol-5-yl)ethyl phosphate. Reaction R10711.
3. New starting compound: Aminoimidazole ribotide => 4-Amino-2-methyl-5-(phosphooxymethyl)pyrimidine. Aminoimidazole ribotide + S-Adenosyl-L-methionine <=> 4-Amino-2-methyl-5-(phosphooxymethyl)pyrimidine + 5'-Deoxyadenosine + L-Methionine + Formate + CO (R03472, EC 4.1.99.17). Catalysed by phosphomethylpyrimidine synthase: thiC (JFN94_05930).
4. 4-Amino-2-methyl-5-(phosphooxymethyl)pyrimidine => 4-Amino-5-hydroxymethyl-2-methylpyrimidine diphosphate. Reaction R04509.
5. 4-Amino-5-hydroxymethyl-2-methylpyrimidine diphosphate + 2-(2-Carboxy-4-methylthiazol-5-yl)ethyl phosphate => Thiamin monophosphate. 4-Amino-5-hydroxymethyl-2-methylpyrimidine diphosphate + 2-(2-Carboxy-4-methylthiazol-5-yl)ethyl phosphate <=> Thiamin monophosphate + Diphosphate + CO2 (R10712, EC 2.5.1.3). Catalysed by thiamine-phosphate pyrophosphorylase: thiE (JFN94_01695).
6. Thiamin monophosphate => Thiamin diphosphate. ATP + Thiamin monophosphate <=> ADP + Thiamin diphosphate (R00617, EC 2.7.4.16). Catalysed by thiamine-monophosphate kinase: thiL (JFN94_02870).

Further reactions
- Uroporphyrinogen III => Precorrin 2. 2 S-Adenosyl-L-methionine + Uroporphyrinogen III <=> 2 S-Adenosyl-L-homocysteine + Precorrin 2 (R03194, EC 2.1.1.107). Catalysed by uroporphyrin-III C-methyltransferase: cobA (JFN94_08400), cobA (JFN94_12715), cobA (JFN94_26410); uroporphyrinogen III methyltransferase / synthase: hemDX.
- Cobalt-factor III => Cobalt-precorrin 4. S-Adenosyl-L-methionine + Cobalt-factor III + Reduced acceptor <=> S-Adenosyl-L-homocysteine + Cobalt-precorrin 4 + Acceptor (R11580, EC 2.1.1.272). Catalysed by cobalt-precorrin 5A hydrolase / cobalt-factor III methyltransferase / precorrin-3B C17-methyltransferase: cobJ (JFN94_08470).
- Cobalt-precorrin 4 => Cobalt-precorrin 5A. Cobalt-precorrin 4 + S-Adenosyl-L-methionine <=> Cobalt-precorrin 5A + S-Adenosyl-L-homocysteine (R05810, EC 2.1.1.271). Catalysed by precorrin-4/cobalt-precorrin-4 C11-methyltransferase: cobM (JFN94_08505).
- Cobalt-precorrin 5A => Cobalt-precorrin 5B. Cobalt-precorrin 5A + H2O <=> Cobalt-precorrin 5B + Acetaldehyde (R07772, EC 3.7.1.12). Catalysed by cobalt-precorrin 5A hydrolase: JFN94_08395; cobalt-precorrin 5A hydrolase / cobalt-factor III methyltransferase / precorrin-3B C17-methyltransferase: cobJ.
- Cobalt-dihydro-precorrin 6 => Cobalt-precorrin 7. Cobalt-dihydro-precorrin 6 + S-Adenosyl-L-methionine <=> Cobalt-precorrin 7 + S-Adenosyl-L-homocysteine + CO2 (R07774, EC 2.1.1.196). Catalysed by precorrin-6B C5,15-methyltransferase / cobalt-precorrin-6B C5,C15-methyltransferase: cbiE (JFN94_08490).
- Cobalt-precorrin 7 => Cobalt-precorrin 8. Cobalt-precorrin 7 + S-Adenosyl-L-methionine <=> Cobalt-precorrin 8 + S-Adenosyl-L-homocysteine (R07775, EC 2.1.1.289). Catalysed by precorrin-6B C5,15-methyltransferase / cobalt-precorrin-6B C5,C15-methyltransferase: cbiE.
- Precorrin 3A => Precorrin 3B. Precorrin 3A + Oxygen + NADH + H+ <=> Precorrin 3B + NAD+ + H2O (R05217, EC 1.14.13.83). Catalysed by precorrin-3B synthase: cobG (JFN94_08485).
- Precorrin 3B => Precorrin 4. S-Adenosyl-L-methionine + Precorrin 3B <=> S-Adenosyl-L-homocysteine + Precorrin 4 (R05180, EC 2.1.1.131). Catalysed by cobalt-precorrin 5A hydrolase / cobalt-factor III methyltransferase / precorrin-3B C17-methyltransferase: cobJ.
- Precorrin 4 => Precorrin 5. S-Adenosyl-L-methionine + Precorrin 4 <=> S-Adenosyl-L-homocysteine + Precorrin 5 (R05181, EC 2.1.1.133). Catalysed by precorrin-4/cobalt-precorrin-4 C11-methyltransferase: cobM.
- Precorrin 6Y => Precorrin 8X. 2 S-Adenosyl-L-methionine + Precorrin 6Y <=> 2 S-Adenosyl-L-homocysteine + Precorrin 8X + CO2 (R05149, EC 2.1.1.132). Catalysed by precorrin-6B C5,15-methyltransferase / cobalt-precorrin-6B C5,C15-methyltransferase: cbiE.
- Hydrogenobyrinate a,c diamide => Cob(II)yrinate a,c diamide. Hydrogenobyrinate a,c diamide + Cobalt ion + ATP + H2O <=> Cob(II)yrinate a,c diamide + Orthophosphate + ADP + H+ (R05227, EC 6.6.1.2). Catalysed by cobaltochelatase CobN: cobN (JFN94_08410).
- Demethylmenaquinol => Menaquinol. Demethylmenaquinol + S-Adenosyl-L-methionine <=> Menaquinol + S-Adenosyl-L-homocysteine (R09736, EC 2.1.1.163). Catalysed by demethylmenaquinone methyltransferase / 2-methoxy-6-polyprenyl-1,4-benzoquinol methylase: ubiE.
- 6-(Hydroxymethyl)-7,8-dihydropterin => Dihydropteroate. 6-(Hydroxymethyl)-7,8-dihydropterin + 4-Aminobenzoate <=> Dihydropteroate + H2O (R03066, EC 2.5.1.15). Catalysed by dihydropteroate synthase: folP (JFN94_06325).
- 6-Hydroxymethyl-7,8-dihydropterin diphosphate => Dihydropteroate. 6-Hydroxymethyl-7,8-dihydropterin diphosphate + 4-Aminobenzoate <=> Diphosphate + Dihydropteroate (R03067, EC 2.5.1.15). Catalysed by dihydropteroate synthase: folP.
- Dihydropteroate => Dihydrofolate. ATP + Dihydropteroate + L-Glutamate <=> ADP + Orthophosphate + Dihydrofolate (R02237, EC 6.3.2.12, 6.3.2.17). Catalysed by dihydrofolate synthase / folylpolyglutamate synthase: folC (JFN94_22555).
- D-Glucose 1-phosphate => UDP-glucose. UTP + D-Glucose 1-phosphate <=> Diphosphate + UDP-glucose (R00289, EC 2.7.7.9). Catalysed by UTP--glucose-1-phosphate uridylyltransferase: galU (JFN94_07325), galU (JFN94_10620), galU (JFN94_22625).
- 2-Oxo-3-hydroxy-4-phosphobutanoate <=> O-Phospho-4-hydroxy-L-threonine. O-Phospho-4-hydroxy-L-threonine + 2-Oxoglutarate <=> 2-Oxo-3-hydroxy-4-phosphobutanoate + L-Glutamate (R05085, EC 2.6.1.52). Catalysed by phosphoserine aminotransferase: serC (JFN94_05030).
- 3-Amino-2-oxopropyl phosphate => Pyridoxine phosphate. 3-Amino-2-oxopropyl phosphate + 1-Deoxy-D-xylulose 5-phosphate <=> Pyridoxine phosphate + Orthophosphate + 2 H2O (R05838, EC 2.6.99.2). Catalysed by pyridoxine 5-phosphate synthase: pdxJ (JFN94_05510).
- 3-Methyl-2-oxobutanoic acid => 2-Dehydropantoate. 5,10-Methylenetetrahydrofolate + 3-Methyl-2-oxobutanoic acid + H2O <=> Tetrahydrofolate + 2-Dehydropantoate (R01226, EC 2.1.2.11). Catalysed by 3-methyl-2-oxobutanoate hydroxymethyltransferase: panB (JFN94_03505), panB (JFN94_20035).
- L-Glutamine => Carbamoyl phosphate. 2 ATP + L-Glutamine + HCO3- + H2O <=> 2 ADP + Orthophosphate + L-Glutamate + Carbamoyl phosphate (R00575, EC 6.3.5.5). Catalysed by carbamoyl-phosphate synthase large subunit: carB (JFN94_06295); carbamoyl-phosphate synthase small subunit: carA (JFN94_06285).
- N-Carbamoyl-L-aspartate => (S)-Dihydroorotate. (S)-Dihydroorotate + H2O <=> N-Carbamoyl-L-aspartate (R01993, EC 3.5.2.3). Catalysed by dihydroorotase: pyrC (JFN94_03100), JFN94_16970.
- Orotidine 5'-phosphate => UMP. Orotidine 5'-phosphate <=> UMP + CO2 (R00965, EC 4.1.1.23). Catalysed by orotidine-5'-phosphate decarboxylase: pyrF (JFN94_02850).
- 3-Aminopropanal => beta-Alanine. 3-Aminopropanal + NAD+ + H2O <=> beta-Alanine + NADH + H+ (R00904, EC 1.2.1.3). Catalysed by aldehyde dehydrogenase (NAD+): JFN94_08895, JFN94_12445, JFN94_19945, JFN94_28570.
- 8-Amino-7-(carboxyamino)nonanoate => Dethiobiotin. 8-Amino-7-(carboxyamino)nonanoate + ATP <=> Dethiobiotin + ADP + Orthophosphate (R12934, EC 6.3.3.3). Catalysed by dethiobiotin synthetase: bioD.
- UDP <=> UTP. ATP + UDP <=> ADP + UTP (R00156, EC 2.7.4.6). Catalysed by nucleoside-diphosphate kinase: ndk.
- CTP <=> CDP. ATP + CDP <=> ADP + CTP (R00570, EC 2.7.4.6). Catalysed by nucleoside-diphosphate kinase: ndk.
- 5,10-Methylenetetrahydrofolate <=> 5,10-Methenyltetrahydrofolate. 5,10-Methylenetetrahydrofolate + NADP+ <=> 5,10-Methenyltetrahydrofolate + NADPH (R01220, EC 1.5.1.5). Catalysed by methylenetetrahydrofolate dehydrogenase (NADP+) / methenyltetrahydrofolate cyclohydrolase: folD (JFN94_10880).
- 5,10-Methenyltetrahydrofolate <=> 10-Formyltetrahydrofolate. 5,10-Methenyltetrahydrofolate + H2O <=> 10-Formyltetrahydrofolate + H+ (R01655, EC 3.5.4.9). Catalysed by methylenetetrahydrofolate dehydrogenase (NADP+) / methenyltetrahydrofolate cyclohydrolase: folD.
- 7,8-Dihydroneopterin 3'-triphosphate => Dihydroneopterin phosphate. 7,8-Dihydroneopterin 3'-triphosphate + H2O <=> Dihydroneopterin phosphate + Diphosphate (R04638, EC 3.6.1.67). Catalysed by dihydroneopterin triphosphate diphosphatase: nudB (JFN94_13970).
- GTP => 7,8-Dihydroneopterin 3'-triphosphate. GTP + H2O <=> 7,8-Dihydroneopterin 3'-triphosphate + Formate (R00424, EC 3.5.4.16). Catalysed by GTP cyclohydrolase IA: folE (JFN94_18490); GTP cyclohydrolase IB: JFN94_16985, JFN94_22155.
- 7,8-Dihydroneopterin 3'-triphosphate => 6-Pyruvoyltetrahydropterin. 7,8-Dihydroneopterin 3'-triphosphate <=> 6-Pyruvoyltetrahydropterin + Triphosphate (R04286, EC 4.2.3.12). Catalysed by 6-pyruvoyltetrahydropterin/6-carboxytetrahydropterin synthase: JFN94_16980.
- 4-Methyl-5-(2-phosphooxyethyl)thiazole + 4-Amino-5-hydroxymethyl-2-methylpyrimidine diphosphate => Thiamin monophosphate. 4-Amino-5-hydroxymethyl-2-methylpyrimidine diphosphate + 4-Methyl-5-(2-phosphooxyethyl)thiazole <=> Diphosphate + Thiamin monophosphate (R03223, EC 2.5.1.3). Catalysed by thiamine-phosphate pyrophosphorylase: thiE.
- NAD+ => NADP+. ATP + NAD+ <=> ADP + NADP+ (R00104, EC 2.7.1.23). Catalysed by NAD+ kinase: JFN94_03445.
- Tetrahydrofolate <=> THF-L-glutamate. ATP + Tetrahydrofolate + L-Glutamate <=> ADP + Orthophosphate + THF-L-glutamate (R00942, EC 6.3.2.17). Catalysed by dihydrofolate synthase / folylpolyglutamate synthase: folC.
- Enzyme N6-(dihydrolipoyl)lysine <=> Enzyme N6-(lipoyl)lysine. Enzyme N6-(dihydrolipoyl)lysine + NAD+ <=> Enzyme N6-(lipoyl)lysine + NADH + H+ (R07618, EC 1.8.1.4). Catalysed by dihydrolipoyl dehydrogenase: lpdA (JFN94_06080), lpdA (JFN94_07685), lpdA (JFN94_10855).
- Pyridoxal <=> Pyridoxal phosphate. ATP + Pyridoxal <=> ADP + Pyridoxal phosphate (R00174, EC 2.7.1.35). Catalysed by pyridoxine kinase: pdxY (JFN94_05675).
- Nicotinamide => Nicotinate. Nicotinamide + H2O <=> Nicotinate + Ammonia (R01268, EC 3.5.1.19). Catalysed by nicotinamidase/pyrazinamidase: pncA (JFN94_09585).
- Nicotinate => Nicotinate D-ribonucleotide. Nicotinate D-ribonucleotide + Diphosphate + ADP + Orthophosphate <=> Nicotinate + 5-Phospho-alpha-D-ribose 1-diphosphate + ATP + H2O + H+ (R01724, EC 6.3.4.21). Catalysed by nicotinate phosphoribosyltransferase: pncB (JFN94_05330).
- Cob(I)alamin => Cobamide coenzyme. ATP + Cob(I)alamin <=> Triphosphate + Cobamide coenzyme (R01492, EC 2.5.1.17). Catalysed by cob(I)alamin adenosyltransferase: cobO.
- Pyridoxine <=> Pyridoxine phosphate. ATP + Pyridoxine <=> ADP + Pyridoxine phosphate (R01909, EC 2.7.1.35). Catalysed by pyridoxine kinase: pdxY.
- 3-(4-Hydroxyphenyl)pyruvate => Homogentisate. 3-(4-Hydroxyphenyl)pyruvate + Oxygen <=> Homogentisate + CO2 (R02521, EC 1.13.11.27). Catalysed by 4-hydroxyphenylpyruvate dioxygenase: hppD (JFN94_01180).
- Reduced FMN => Dimethylbenzimidazole. Reduced FMN + Oxygen <=> Dimethylbenzimidazole + D-Erythrose 4-phosphate + H2O (R09083, EC 1.13.11.79). Catalysed by 5,6-dimethylbenzimidazole synthase: bluB (JFN94_03885).
- THF-polyglutamate <=> THF-polyglutamate. ATP + THF-polyglutamate(n) + L-Glutamate <=> ADP + Orthophosphate + THF-polyglutamate(n+1) (R04241, EC 6.3.2.17). Catalysed by dihydrofolate synthase / folylpolyglutamate synthase: folC.

Other genes on the map
- folK (JFN94_03515): 2-amino-4-hydroxy-6-hydroxymethyldihydropteridine diphosphokinase [K00950; EC 2.7.6.3]

Modules complete in this genome
- Riboflavin biosynthesis, plants and bacteria, GTP => riboflavin/FMN/FAD (M00125)
- Adenine ribonucleotide biosynthesis, IMP => ADP,ATP (M00049)
- NAD biosynthesis, aspartate => quinolinate => NAD (M00115)
- Ubiquinone biosynthesis, prokaryotes, chorismate (+ polyprenyl-PP) => ubiquinol (M00117)
- Glutathione biosynthesis, glutamate => glutathione (M00118)
- Pantothenate biosynthesis, valine/L-aspartate => pantothenate (M00119)
- Coenzyme A biosynthesis, pantothenate => CoA (M00120)
- Heme biosynthesis, plants and bacteria, glutamate => heme (M00121)
- Cobalamin biosynthesis, cobyrinate a,c-diamide => cobalamin (M00122)
- Biotin biosynthesis, pimeloyl-ACP/CoA => biotin (M00123)
- Lipoic acid biosynthesis, plants and bacteria, octanoyl-ACP => dihydrolipoyl-E2/H (M00881)
